Glycerophospholipid metabolism in Berryella intestinalis
Subsystem of 1531429.0 (lanl/friendlyNets), a genome-scale metabolic model of Berryella intestinalis. It holds 5 reactions and 2 genes.
The model file names no subsystems; reactions are grouped by the subsystem or pathway that their identifiers have in BiGG, VMH, KEGG or MetaCyc, so a group may be only a fragment of its pathway.

- Glycerophosphocholine + H2O → Choline + H+ + Glycerol-3-phosphate in the cytosol. sn-Glycero-3-phosphocholine glycerophosphohydrolase (EC 3.1.4.2, 3.1.4.46), encoded by AJC12120.1.
- NADP + Glycerol-3-phosphate ⇌ Glycerone-phosphate + NADPH + H+ in the cytosol. sn-Glycerol-3-phosphate:NADP+ 2-oxidoreductase (EC 1.1.1.94), encoded by AJC11824.1.
- NAD + Glycerol-3-phosphate ⇌ NADH + H+ + Glycerone-phosphate in the cytosol. sn-Glycerol-3-phosphate:NAD+ 2-oxidoreductase (EC 1.1.1.8, 1.1.1.94), encoded by AJC11824.1.
- CTP + Glycerol-3-phosphate → PPi + CDPglycerol in the cytosol. CTP:sn-glycerol-3-phosphate cytidylyltransferase (EC 2.7.7.39), no gene assigned.
- H2O + Glycerophosphoethanolamine → Aminoethanol + H+ + Glycerol-3-phosphate in the cytosol. sn-Glycero-3-phosphoethanolamine glycerophosphohydrolase (EC 3.1.4.2, 3.1.4.46), encoded by AJC12120.1.